Path2Models BMID000000142547: Arginine and proline metabolism
Organism: Methanosarcina mazei Tuc01
25 reactions and 23 genes.
The model assigns no subsystems; reactions are grouped by the KEGG pathway of their KEGG reaction, so a group may be only a fragment of its pathway. Arrows are two-way because the pipeline did not curate directions.

1. 2-(Nomega-L-arginino)succinate arginine-lyase (fumarate-forming) (MNXR782_i), EC 4.3.2.1
   L-argininium(1+) + fumarate(2-) <-> (N(omega)-L-arginino)succinate(1-)  (intracellular)
   Genes: argH

2. L-Citrulline:L-aspartate ligase (AMP-forming) (MNXR783_i), EC 6.3.4.5
   H(+) + diphosphate(3-) + AMP + (N(omega)-L-arginino)succinate(1-) <-> L-citrulline zwitterion + ATP + L-aspartate(1-)  (intracellular)
   Genes: MMTUC01_RS00190

3. Carbamoyl-phosphate:L-ornithine carbamoyltransferase (MNXR3940_i), EC 2.1.3.3
   H(+) + L-citrulline zwitterion + phosphate <-> L-ornithinium(1+) + carbamoyl phosphate(2-)  (intracellular)
   Genes: argF

4. N2-Acetyl-L-ornithine:L-glutamate N-acetyltransferase (MNXR33559_i), EC 2.3.1.35
   L-ornithinium(1+) + N-acetyl-L-glutamate(2-) <-> N(2)-acetyl-L-ornithine zwitterion + L-glutamate  (intracellular)
   Genes: argJ

5. N2-Acetyl-L-ornithine amidohydrolase (MNXR437_i), EC 3.5.1.14, 3.5.1.16
   H2O + N(2)-acetyl-L-ornithine zwitterion <-> L-ornithinium(1+) + acetate  (intracellular)
   Genes: argJ

6. L-ornithine ammonia-lyase (cyclizing; L-proline-forming) (MNXR3985_i), EC 4.3.1.12
   L-ornithinium(1+) <-> L-proline + NH4(+)  (intracellular)
   Genes: ala

7. L-glutamate:NAD+ oxidoreductase (deaminating) (MNXR32818_i), EC 1.4.1.2, 1.4.1.3, 1.4.1.4
   H2O + NAD(+) + L-glutamate <-> H(+) + NADH(2-) + NH4(+) + 2-oxoglutarate  (intracellular)
   Genes: MMTUC01_RS01710 or MMTUC01_RS15505 or MMTUC01_RS15510 or MMTUC01_RS01195 or gltA or MMTUC01_RS11235

8. L-Glutamate:NADP+ oxidoreductase (deaminating) (MNXR33333_i), EC 1.4.1.13, 1.4.1.2, 1.4.1.3, 1.4.1.4
   H2O + NADP(+) + L-glutamate <-> H(+) + NH4(+) + 2-oxoglutarate + NADPH  (intracellular)
   Genes: MMTUC01_RS01710 or MMTUC01_RS15505 or MMTUC01_RS15510 or MMTUC01_RS01195 or gltA or MMTUC01_RS11235

9. L-erythro-4-hydroxyglutamate:2-oxoglutarate aminotransferase (MNXR59766_i), EC 2.6.1.1, 2.6.1.23
   2-oxoglutarate + 4-hydroxy-L-glutamate(1-) <-> L-glutamate + D-4-hydroxy-2-oxoglutarate  (intracellular)
   Genes: MMTUC01_RS01195 or MMTUC01_RS11235

10. D-Aspartate:2-oxoglutarate aminotransferase (MNXR59767_i), EC 2.6.1.21
   4-hydroxy-L-glutamate(1-) + oxaloacetate <-> D-4-hydroxy-2-oxoglutarate + D-aspartate(1-)  (intracellular)
   Genes: MMTUC01_RS01195 or MMTUC01_RS11235

11. L-Glutamate:ammonia ligase (ADP-forming) (MNXR32767_i), EC 6.3.1.2
   H(+) + L-glutamine zwitterion + ADP + phosphate <-> NH4(+) + ATP + L-glutamate  (intracellular)
   Genes: glnA or MMTUC01_RS15020

12. acetyl-CoA:L-glutamate N-acetyltransferase (MNXR30582_i), EC 2.1.4.1, 2.3.1.1
   H(+) + CoA + N-acetyl-L-glutamate(2-) <-> acetyl-CoA(4-) + L-glutamate  (intracellular)
   Genes: argJ or MMTUC01_RS04925 or MMTUC01_RS07280

13. ATP:L-glutamate 5-phosphotransferase (MNXR32778_i), EC 2.7.2.11
   ATP + L-glutamate <-> L-gamma-glutamyl phosphate(2-) + ADP  (intracellular)
   Genes: proB

14. L-glutamate-5-semialdehyde:NADP+ 5-oxidoreductase (phosphorylating) (MNXR2454_i), EC 1.2.1.41
   H(+) + L-gamma-glutamyl phosphate(2-) + NADPH <-> L-glutamic 5-semialdehyde zwitterion + NADP(+) + phosphate  (intracellular)
   Genes: MMTUC01_RS03890

15. N-acetyl-L-glutamate-5-semialdehyde:NADP+ 5-oxidoreductase (phosphrylating) (MNXR571_i), EC 1.2.1.38
   H(+) + N-acetyl-L-gamma-glutamyl phosphate(3-) + NADPH <-> 2-acetamido-5-oxopentanoate + NADP(+) + phosphate  (intracellular)
   Genes: argC

16. L-Proline:NADP+ 5-oxidoreductase (MNXR55820_i), EC 1.5.1.2
   2 H(+) + (S)-1-pyrroline-5-carboxylate + NADPH <-> L-proline + NADP(+)  (intracellular)
   Genes: proC

17. trans-4-Hydroxy-L-proline:NADP+ 5-oxidoreductase (MNXR3012_i), EC 1.5.1.12, 1.5.1.2
   H(+) + H(+) + NADPH + 1-pyrroline-3-hydroxy-5-carboxylate <-> NADP(+) + trans-4-hydroxy-L-proline zwitterion  (intracellular)
   Genes: proC

18. trans-4-Hydroxy-L-proline:NAD+ 5-oxidoreductase (MNXR3011_i), EC 1.5.1.12, 1.5.1.2
   H(+) + H(+) + NADH(2-) + 1-pyrroline-3-hydroxy-5-carboxylate <-> NAD(+) + trans-4-hydroxy-L-proline zwitterion  (intracellular)
   Genes: proC

19. trans-4-Hydroxy-L-proline:(acceptor) oxidoreductase (MNXR59472_i), EC 1.5.-.-, 1.5.1.12, 1.5.99.8
   H(+) + FADH2 + 1-pyrroline-3-hydroxy-5-carboxylate <-> trans-4-hydroxy-L-proline zwitterion + FAD  (intracellular)
   Genes: proC

20. L-Proline:NAD+ 5-oxidoreductase (MNXR4062_i), EC 1.5.1.2, 1.5.99.8
   H(+) + H(+) + NADH(2-) + (S)-1-pyrroline-5-carboxylate <-> L-proline + NAD(+)  (intracellular)
   Genes: proC

21. L-proline:(acceptor) oxidoreductase (MNXR56693_i), EC 1.5.99.8
   H(+) + AH2 + (S)-1-pyrroline-5-carboxylate <-> L-proline + an oxidized electron acceptor  (intracellular)
   Genes: proC

22. L-Glutamine amidohydrolase (MNXR32746_i), EC 1.4.1.13, 1.4.7.1, 3.5.1.2, 3.5.1.38, 4.3.3.6, 6.3.5.4, 6.3.5.5
   H2O + L-glutamine zwitterion <-> NH4(+) + L-glutamate  (intracellular)
   Genes: glnA or MMTUC01_RS15020

23. ATP:N-acetyl-L-glutamate 5-phosphotransferase (MNXR382_i), EC 2.7.2.8
   ATP + N-acetyl-L-glutamate(2-) <-> N-acetyl-L-gamma-glutamyl phosphate(3-) + ADP  (intracellular)
   Genes: argB

24. L-arginine carboxy-lyase (agmatine-forming) (MNXR778_i), EC 4.1.1.19
   H(+) + L-argininium(1+) <-> CO(2) + agmatinium(2+)  (intracellular)
   Genes: MMTUC01_RS01360 or MMTUC01_RS12255

25. Agmatine amidinohydrolase (MNXR558_i), EC 3.5.3.11
   H2O + agmatinium(2+) <-> urea + putrescine  (intracellular)
   Genes: speB

Genes: MMTUC01_RS00190, argH, MMTUC01_RS01710, MMTUC01_RS15505, MMTUC01_RS15510, MMTUC01_RS01195, gltA, MMTUC01_RS11235, glnA, MMTUC01_RS15020, argF, argJ, MMTUC01_RS04925, MMTUC01_RS07280, argB, argC, proC, MMTUC01_RS01360, MMTUC01_RS12255, speB, proB, MMTUC01_RS03890, ala